GintestinalisAssemblageBGS (maureencarey/paradigm): Fatty acid activation
Organism: an organism or community that the file does not name
8 reactions and 3 genes.
The model file names no subsystems; reactions are grouped by the subsystem or pathway that their identifiers have in BiGG, VMH, KEGG or MetaCyc, so a group may be only a fragment of its pathway.

1. Fatty acid  CoA ligase  octadecanoate (FACOAL180), EC 6.2.1.3
   ATP + CoA + Octadecanoate (n-C18:0) → AMP + Diphosphate + Stearoyl-CoA (n-C18:0CoA)  (cytoplasm)
   Genes: GL50581_2579-t26_1-p1
   Rhea 33618, 33615; MetaNetX MNXR99164

2. Linoleic acid:CoA ligase (AMP-forming) (FACOAL1821), EC 6.2.1.3
   ATP + CoA + Linoleic acid (all cis C18:2) n-6 → AMP + Linoleic coenzyme A + Diphosphate  (cytoplasm)
   Genes: GL50581_2579-t26_1-p1
   Rhea 33653, 33654; MetaNetX MNXR99175

3. Fatty-acid--CoA ligase (octanoate) (FACOAL80), EC 6.2.1.3
   ATP + CoA + Octanoate (n-C8:0) → AMP + Octanoyl-CoA (n-C8:0CoA) + Diphosphate  (cytoplasm)
   Genes: GL50581_2579-t26_1-p1
   Rhea 33633, 33631; MetaNetX MNXR99205

4. Fatty acid  CoA ligase  hexadecenoate (FACOAL161)
   ATP + CoA + Hexadecenoate (n-C16:1) → AMP + Hexadecenoyl-CoA (n-C16:1CoA) + Diphosphate  (cytoplasm)
   Genes: GL50581_2579-t26_1-p1 or GL50581_2829-t26_1-p1
   MetaNetX MNXR99156

5. Gamma-Linolenic acid:CoA ligase (AMP-forming) (FACOAL1831)
   ATP + CoA + Gamma-linolenic acid → AMP + Gamma-linolenoyl-CoA + Diphosphate  (cytoplasm)
   Genes: GL50581_2579-t26_1-p1
   MetaNetX MNXR99177

6. Fatty acid  CoA ligase  hexadecanoate (FACOAL160), EC 6.2.1.3
   ATP + CoA + Hexadecanoate (n-C16:0) → AMP + Palmitoyl-CoA (n-C16:0CoA) + Diphosphate  (cytoplasm)
   Genes: GL50581_2104-t26_1-p1 or GL50581_2579-t26_1-p1 or GL50581_2829-t26_1-p1
   Rhea 30751, 30753; KEGG R01280; MetaNetX MNXR99153

7. Fatty acid  CoA ligase  octadecenoate (FACOAL181)
   ATP + CoA + Octadecenoate (n-C18:1) → AMP + Octadecenoyl-CoA (n-C18:1CoA) + Diphosphate  (cytoplasm)
   Genes: GL50581_2579-t26_1-p1 or GL50581_2829-t26_1-p1
   MetaNetX MNXR99168

8. Alpha-Linolenic acid:CoA ligase (AMP-forming) (FACOAL1832), EC 6.2.1.3
   ATP + CoA + Alpha-Linolenic acid, C18:3, n-3 → AMP + Alpha-Linolenoyl-CoA + Diphosphate  (cytoplasm)
   Genes: GL50581_2579-t26_1-p1
   Rhea 44938, 44936; MetaNetX MNXR99178